Terpenoid backbone biosynthesis in Staphylococcus aureus M0237
Subsystem of AGORA2 Staphylococcus aureus M0237, a genome-scale metabolic model of Staphylococcus aureus M0237, version 2.01. It holds 7 reactions and 5 genes.

1. geranylgeranyltranstransferase (GGTT), EC 2.5.1.81
   2-trans,6-trans,10-trans-geranylgeranyl diphosphate(3-) + Isopentenyl diphosphate → all-trans-Pentaprenyl diphosphate + Diphosphate  (cytosol)
   Genes: SY5_RS11720 or SY5_RS11730

2. trans-pentaprenyltranstransferase (PPTT), EC 2.5.1.90
   Isopentenyl diphosphate + all-trans-Pentaprenyl diphosphate → all-trans-Hexaprenyl diphosphate + Diphosphate  (cytosol)
   Genes: SY5_RS11720 or SY5_RS11730

3. trans-hexaprenyltranstransferase (HEXTT), EC 2.5.1.30
   all-trans-Hexaprenyl diphosphate + Isopentenyl diphosphate → all-trans-Heptaprenyl diphosphate + Diphosphate  (cytosol)
   Genes: SY5_RS11720 and SY5_RS11730

4. all-trans-Heptaprenyltransferase (HETT), EC 2.5.1.90
   all-trans-Heptaprenyl diphosphate + Isopentenyl diphosphate → all-trans-Octaprenyl diphosphate + Diphosphate  (cytosol)

5. 2-C-methyl-D-erythritol 4-phosphate cytidylyltransferase (MEPCT), EC 2.7.7.60
   2-C-methyl-D-erythritol 4-phosphate + CTP + H+ → 4-(cytidine 5-diphospho)-2-C-methyl-D-erythritol + Diphosphate  (cytosol)
   Genes: SY5_RS05185 or SY5_RS05165

6. 4-(cytidine 5-diphospho)-2-C-methyl-D-erythritol kinase (CDPMEK), EC 2.7.1.148
   4-(cytidine 5-diphospho)-2-C-methyl-D-erythritol + ATP → 2-phospho-4-(cytidine 5-diphospho)-2-C-methyl-D-erythritol + ADP + H+  (cytosol)
   Genes: SY5_RS06530

7. prenyl transferase (PREN), EC 2.5.1.30
   Farnesyl diphosphate + 4 Isopentenyl diphosphate → all-trans-Heptaprenyl diphosphate + 4 Diphosphate  (cytosol)